One subsystem of Gut microbiome atlas model msp_0858, a genome-scale metabolic model of [Clostridium] sp. CAG:433 (metagenomic species pangenome msp_0858): 5 reactions.
The model file names no subsystems; reactions are grouped by the subsystem or pathway that their identifiers have in BiGG, VMH, KEGG or MetaCyc, so a group may be only a fragment of its pathway.

- NADH + H+ + 4-Oxobutanoate → NAD + 4-Hydroxybutanoate in the cytosol. 4-Hydroxybutanoate:NAD+ oxidoreductase (EC 1.1.1.61), no gene assigned.
- Acetyl-CoA + 4-Hydroxybutanoate ⇌ Acetate + 4-Hydroxybutyryl-CoA in the cytosol. acetyl-CoA: 4-hydroxybutanoate CoA transferase (EC 2.8.3.-), no gene assigned.
- 4-Hydroxybutyryl-CoA ⇌ H2O + 3-Butenoyl-CoA in the cytosol. 4-hydroxybutyryl-CoA dehydratase (EC 4.2.1.120), no gene assigned.
- 3-Butenoyl-CoA ⇌ Crotonyl-CoA in the cytosol. Vinylacetyl-CoA delta3-delta2-isomerase (EC 5.3.3.3), no gene assigned.
- NADH + H+ + ACTN → NAD + (S,S)-2,3-Butanediol in the cytosol. (S,S)-Butane-2,3-diol:NAD+ oxidoreductase (EC 1.1.1.76), no gene assigned.

Subsystem: Butanoate metabolism